AGORA2 Salmonella enterica subsp enterica serovar Infantis str SARB27: Glycerophospholipid metabolism (part 1 of 2)
Organism: Salmonella enterica subsp enterica serovar Infantis str SARB27
203 reactions and 66 genes.

1. CDPcholine:1-alkenyl-2-acylglycerol cholinephosphotransferase (AAGCPT)
   1-Alkenyl-2-acylglycerol + CDPcholine ⇌ Choline plasmalogen + CMP + H+  (cytosol)
   Genes: WP_000040002.1

2. Acetyl-CoA:1-alkyl-sn-glycero-3-phosphate 2-O-acetyltransferase (AGPAT)
   1-alkyl-sn-glycerol 3-phosphate(1-) + Acetyl-CoA + H+ ⇌ 2-Acetyl-1-alkyl-sn-glycero-3-phosphate + CoA  (cytosol)
   Genes: SEENIN0B_RS15360 or WP_001263885.1

3. 14-methyl-hexa-decanoyl-ACP[acyl-carrier-protein] transferase (AIHPDCOATA), EC 2.3.1.180
   14-methyl-hexa-decanoyl-ACP + CoA ⇌ acyl carrier protein + fa12coa,Anteiso-C17:0 CoA Anteisoheptadecanoyl-CoA  (cytosol)
   Genes: SEENIN0B_RS15950

4. 2-methylbutanoyl-CoA[acyl-carrier-protein] transferase (2MBCOATA), EC 2.3.1.180
   2-methylbutanoyl-CoA(4-) + acyl carrier protein ⇌ 2-methylbutanoyl-ACP,2-methylbutyryl-ACP + CoA  (cytosol)
   Genes: SEENIN0B_RS15950

5. 12-methyl-tetra-decanoyl-ACP[acyl-carrier-protein] transferase (AIPDCOATA), EC 2.3.1.180
   12-methyl-tetra-decanoyl-ACP + CoA ⇌ acyl carrier protein + fa4coa,Anteiso-C15:0 CoA Anteisopentadecanoyl-CoA  (cytosol)
   Genes: SEENIN0B_RS15950

6. 2-methylpropionyl-CoA[acyl-carrier-protein] transferase (IBCOATA), EC 2.3.1.180
   acyl carrier protein + isobutyryl-CoA(4-) ⇌ 2-methylpropionyl-ACP,isobutyryl-ACP + CoA  (cytosol)
   Genes: SEENIN0B_RS15950

7. 14-methyl-pentadecanoyl-ACP[acyl-carrier-protein] transferase (IHDCOATA), EC 2.3.1.180
   14-methyl-pentadecanoyl-ACP + CoA ⇌ acyl carrier protein + fa6coa,Iso-C16:0 CoA Isohexadecanoyl-CoA  (cytosol)
   Genes: SEENIN0B_RS15950

8. 15-methyl-hexa-decanoyl-ACP[acyl-carrier-protein] transferase (IHPDCOATA), EC 2.3.1.180
   15-methyl-hexa-decanoyl-ACP + CoA ⇌ acyl carrier protein + fa11coa, Iso-C17:0 CoA Isoheptadecanoyl-CoA  (cytosol)
   Genes: SEENIN0B_RS15950

9. 13-methyl-tetra-decanoyl-ACP[acyl-carrier-protein] transferase (IPDCOATA), EC 2.3.1.180
   13-methyl-tetra-decanoyl-ACP + CoA ⇌ acyl carrier protein + fa3coa,Iso-C15:0 CoA Isopentadecanoyl-CoA  (cytosol)
   Genes: SEENIN0B_RS15950

10. 12-methyl-tridecanoyl-ACP[acyl-carrier-protein] transferase (ITDCOATA), EC 2.3.1.180
   12-methyl-tridecanoyl-ACP + CoA ⇌ acyl carrier protein + fa1coa,Iso-C14:0 CoA Isotetradecanoyl-CoA  (cytosol)
   Genes: SEENIN0B_RS15950

11. 3-methylbutanoyl-CoA[acyl-carrier-protein] transferase (IVCOATA), EC 2.3.1.180
   acyl carrier protein + Isovaleryl-CoA ⇌ 3-methylbutanoyl-ACP,isovaleryl-ACP + CoA  (cytosol)
   Genes: SEENIN0B_RS15950

12. hexadecanoyl-ACP[acyl-carrier-protein] transferase (PMTCOATA), EC 2.3.1.180
   CoA + Palmitoyl-ACP (n-C16:0ACP) ⇌ acyl carrier protein + Palmitoyl-CoA (n-C16:0CoA)  (cytosol)
   Genes: SEENIN0B_RS15950

13. stearyl-ACP[acyl-carrier-protein] transferase (STCOATA), EC 2.3.1.180
   CoA + Octadecanoyl-ACP (n-C18:0ACP) ⇌ acyl carrier protein + Stearoyl-CoA (n-C18:0CoA)  (cytosol)
   Genes: SEENIN0B_RS15950

14. tetradecanoyl-ACP[acyl-carrier-protein] transferase (TDCOATA), EC 2.3.1.180
   CoA + Myristoyl-ACP (n-C14:0ACP) ⇌ acyl carrier protein + Tetradecanoyl-CoA (n-C14:0CoA)  (cytosol)
   Genes: SEENIN0B_RS15950

15. myristoyl-1-acylglycerol-3-phosphate O-acyltransferase (ACOAAGPAT140), EC 2.3.1.51
   1-tetradecanoyl-sn-glycerol 3-phosphate + Tetradecanoyl-CoA (n-C14:0CoA) → CoA + 1,2-ditetradecanoyl-sn-glycerol 3-phosphate  (cytosol)
   Genes: SEENIN0B_RS21665

16. CDP-diacylglycerol synthetase (n-C14:0) (DASYN140), EC 2.7.7.41
   CTP + H+ + 1,2-ditetradecanoyl-sn-glycerol 3-phosphate → CDP-1,2-ditetradecanoylglycerol + Diphosphate  (cytosol)
   Genes: SEENIN0B_RS07975 or WP_000922422.1

17. CDP-Diacylglycerol pyrophostatase (n-C14:0) (CDAPPA140), EC 3.6.1.26
   CDP-1,2-ditetradecanoylglycerol + H2O → CMP + 2 H+ + 1,2-ditetradecanoyl-sn-glycerol 3-phosphate  (cytosol)
   Genes: SEENIN0B_RS25965

18. Phosphatidylglycerol synthase (n-C14:0) (PGSA140), EC 2.7.8.5
   CDP-1,2-ditetradecanoylglycerol + Glycerol 3-phosphate → CMP + H+ + Phosphatidylglycerophosphate (ditetradecanoyl, n-C14:0)  (cytosol)
   Genes: WP_001160192.1 or SEENIN0B_RS12335

19. phosphatidylglycerol phosphate phosphatase (n-C14:0) (PGPP140), EC 3.1.3.27
   H2O + Phosphatidylglycerophosphate (ditetradecanoyl, n-C14:0) → Phosphatidylglycerol (ditetradecanoyl, n-C14:0) + phosphate  (cytosol)
   Genes: (SEENIN0B_RS08840 or WP_000154063.1) or (WP_000948651.1 or SEENIN0B_RS13385)

20. myristoyl-cardiolipin synthase (CLPNS140), EC 2.7.8.-
   2 Phosphatidylglycerol (ditetradecanoyl, n-C14:0) ⇌ cardiolipin (tetratetradecanoyl, n-C14:0) + Glycerol  (cytosol)
   Genes: SEENIN0B_RS13240 or SEENIN0B_RS10790

21. palmitoyl-cardiolipin synthase (CLPNS160), EC 2.7.8.-
   2 Phosphatidylglycerol (dihexadecanoyl, n-C16:0) ⇌ cardiolipin (tetrahexadecanoyl, n-C16:0) + Glycerol  (cytosol)
   Genes: SEENIN0B_RS10790 or SEENIN0B_RS13240

22. stearoyl-cardiolipin synthase (CLPNS180), EC 2.7.8.-
   2 Phosphatidylglycerol (dioctadecanoyl, n-C18:0) ⇌ cardiolipin (tetraoctadecanoyl, n-C18:0) + Glycerol  (cytosol)
   Genes: SEENIN0B_RS13240 or SEENIN0B_RS10790

23. anteisopentadecanoyl-cardiolipin synthase (CLPNSAI15), EC 2.7.8.-
   2 Phosphatidylglycerol (12-methyl-tetradecanoyl, anteiso-C15) ⇌ cardiolipin (12-methyl-tetradecanoyl, anteiso-C15) + Glycerol  (cytosol)
   Genes: SEENIN0B_RS13240 or SEENIN0B_RS10790

24. anteisoheptadecanoyl-cardiolipin synthase (CLPNSAI17), EC 2.7.8.-
   2 Phosphatidylglycerol (14-methyl-hexadecanoyl, anteiso-C17) ⇌ cardiolipin (14-methyl-hexadecanoyl, anteiso-C17) + Glycerol  (cytosol)
   Genes: SEENIN0B_RS13240 or SEENIN0B_RS10790

25. isotetradecanoyl-cardiolipin synthase (CLPNSI14), EC 2.7.8.-
   2 Phosphatidylglycerol (12-methyltridecanoyl, iso-C14) ⇌ cardiolipin (12-methyl-tridecanoyl, iso-C14) + Glycerol  (cytosol)
   Genes: SEENIN0B_RS10790 or SEENIN0B_RS13240

26. isopentadecanoyl-cardiolipin synthase (CLPNSI15), EC 2.7.8.-
   2 Phosphatidylglycerol (13-methyltetradecanoyl, iso-C15) ⇌ cardiolipin (13-methyl-tetradecanoyl, iso-C15) + Glycerol  (cytosol)
   Genes: SEENIN0B_RS10790 or SEENIN0B_RS13240

27. isohexadecanoyl-cardiolipin synthase (CLPNSI16), EC 2.7.8.-
   2 Phosphatidylglycerol (14-methylpentadecanoyl, iso-C16) ⇌ cardiolipin (14-methyl-pentadecanoyl, iso-C16) + Glycerol  (cytosol)
   Genes: SEENIN0B_RS13240 or SEENIN0B_RS10790

28. isoheptadecanoyl-cardiolipin synthase (CLPNSI17), EC 2.7.8.-
   2 Phosphatidylglycerol (15-methyl-hexadecanoyl, iso-C17) ⇌ cardiolipin (15-methyl-hexadecanoyl, iso-C17) + Glycerol  (cytosol)
   Genes: SEENIN0B_RS10790 or SEENIN0B_RS13240

29. Glycerol dehydrogenase (GLYCDx), EC 1.1.1.6
   Glycerol + NAD+ → glycerone + H+ + NADH  (cytosol)
   Genes: (SEENIN0B_RS26180 or WP_000374038.1 or SEENIN0B_RS09730) or (SEENIN0B_RS26180 or WP_000374038.1 or SEENIN0B_RS09730)

30. Glycerol Kinase (GLYK), EC 2.7.1.30
   ATP + Glycerol → ADP + Glycerol 3-phosphate + H+  (cytosol)
   Genes: SEENIN0B_RS26070 or WP_000136811.1

31. glycerol-3-phosphate acyltransferase (C12:0) (G3PAT120), EC 2.3.1.15
   Dodecanoyl-ACP (n-C12:0ACP) + Glycerol 3-phosphate → 1-acyl-sn-glycerol 3-phosphate(2-) + acyl carrier protein  (cytosol)
   Genes: (WP_001272785.1 or SEENIN0B_RS26815) or (SEENIN0B_RS21830 and SEENIN0B_RS15960)

32. 1-tetradecanoyl-sn-glycerol 3-phosphate O-acyltransferase (n-C12:0) (AGPAT120), EC 2.3.1.51
   1-acyl-sn-glycerol 3-phosphate(2-) + Dodecanoyl-ACP (n-C12:0ACP) → acyl carrier protein + 1,2-didodecanoyl-sn-glycerol 3-phosphate  (cytosol)
   Genes: SEENIN0B_RS21665

33. CDP-diacylglycerol synthetase (n-C12:0) (DASYN120), EC 2.7.7.41
   CTP + H+ + 1,2-didodecanoyl-sn-glycerol 3-phosphate → CDP-1,2-didodecanoylglycerol + Diphosphate  (cytosol)
   Genes: WP_000922422.1 or SEENIN0B_RS07975

34. CDP-Diacylglycerol pyrophostatase (n-C12:0) (CDAPPA120), EC 3.6.1.26
   CDP-1,2-didodecanoylglycerol + H2O → CMP + 2 H+ + 1,2-didodecanoyl-sn-glycerol 3-phosphate  (cytosol)
   Genes: SEENIN0B_RS25965

35. Phosphatidylglycerol synthase (n-C12:0) (PGSA120), EC 2.7.8.5
   CDP-1,2-didodecanoylglycerol + Glycerol 3-phosphate → CMP + H+ + Phosphatidylglycerophosphate (didodecanoyl, n-C12:0)  (cytosol)
   Genes: WP_001160192.1 or SEENIN0B_RS12335

36. phosphatidylglycerol phosphate phosphatase (n-C14:0) (PGPP120), EC 3.1.3.27
   H2O + Phosphatidylglycerophosphate (didodecanoyl, n-C12:0) → Phosphatidylglycerol (didodecanoyl, n-C12:0) + phosphate  (cytosol)
   Genes: (SEENIN0B_RS08840 or WP_000154063.1) or (SEENIN0B_RS13385 or WP_000948651.1)

37. Phosphatidylserine syntase (n-C12:0) (PSSA120), EC 2.7.8.8
   CDP-1,2-didodecanoylglycerol + L-serine → CMP + H+ + phosphatidylserine (didodecanoyl, n-C12:0)  (cytosol)
   Genes: SEENIN0B_RS19160

38. Phosphatidylserine decarboxylase (n-C12:0) (PSD120), EC 4.1.1.65
   H+ + phosphatidylserine (didodecanoyl, n-C12:0) → CO2 + phosphatidylethanolamine (didodecanoyl, n-C12:0)  (cytosol)
   Genes: SEENIN0B_RS27395

39. Lysophospholipase L1 (2-acylglycerophosphotidate, n-C12:0) (LPLIPAL1A120), EC 3.1.1.5
   1-acyl-sn-glycerol 3-phosphate(2-) + H2O → laurate + Glycerol 3-phosphate + H+  (cytosol)
   Genes: WP_000487682.1 or SEENIN0B_RS25455

40. glycerol-3-phosphate acyltransferase (C14:0) (G3PAT140), EC 2.3.1.15
   Glycerol 3-phosphate + Myristoyl-ACP (n-C14:0ACP) → 1-tetradecanoyl-sn-glycerol 3-phosphate + acyl carrier protein  (cytosol)
   Genes: (SEENIN0B_RS26815 or WP_001272785.1) or (SEENIN0B_RS21830 and SEENIN0B_RS15960)

41. 1-tetradecanoyl-sn-glycerol 3-phosphate O-acyltransferase (n-C14:0) (AGPAT140), EC 2.3.1.51
   1-tetradecanoyl-sn-glycerol 3-phosphate + Myristoyl-ACP (n-C14:0ACP) → acyl carrier protein + 1,2-ditetradecanoyl-sn-glycerol 3-phosphate  (cytosol)
   Genes: SEENIN0B_RS21665

42. Lysophospholipase L1 (2-acylglycerophosphotidate, n-C14:0) (LPLIPAL1A140), EC 3.1.1.5
   1-tetradecanoyl-sn-glycerol 3-phosphate + H2O → Glycerol 3-phosphate + H+ + tetradecanoate (n-C14:0)  (cytosol)
   Genes: WP_000487682.1 or SEENIN0B_RS25455

43. glycerol-3-phosphate acyltransferase (C14:1) (G3PAT141), EC 2.3.1.15
   Glycerol 3-phosphate + cis-tetradec-7-enoyl-[acyl-carrier protein] (n-C14:1) → 1-tetradec-7-enoyl-sn-glycerol 3-phosphate + acyl carrier protein  (cytosol)
   Genes: (WP_001272785.1 or SEENIN0B_RS26815) or (SEENIN0B_RS21830 and SEENIN0B_RS15960)

44. 1-tetradec-7-enoyl-sn-glycerol 3-phosphate O-acyltransferase (n-C14:1) (AGPAT141), EC 2.3.1.51
   1-tetradec-7-enoyl-sn-glycerol 3-phosphate + cis-tetradec-7-enoyl-[acyl-carrier protein] (n-C14:1) → acyl carrier protein + 1,2-ditetradec-7-enoyl-sn-glycerol 3-phosphate  (cytosol)
   Genes: SEENIN0B_RS21665

45. CDP-diacylglycerol synthetase (n-C14:1) (DASYN141), EC 2.7.7.41
   CTP + H+ + 1,2-ditetradec-7-enoyl-sn-glycerol 3-phosphate → CDP-1,2-ditetradec-7-enoylglycerol + Diphosphate  (cytosol)
   Genes: WP_000922422.1 or SEENIN0B_RS07975

46. CDP-Diacylglycerol pyrophostatase (n-C14:1) (CDAPPA141), EC 3.6.1.26
   CDP-1,2-ditetradec-7-enoylglycerol + H2O → CMP + 2 H+ + 1,2-ditetradec-7-enoyl-sn-glycerol 3-phosphate  (cytosol)
   Genes: SEENIN0B_RS25965

47. Phosphatidylglycerol synthase (n-C14:1) (PGSA141), EC 2.7.8.5
   CDP-1,2-ditetradec-7-enoylglycerol + Glycerol 3-phosphate → CMP + H+ + Phosphatidylglycerophosphate (ditetradec-7-enoyl, n-C14:1)  (cytosol)
   Genes: SEENIN0B_RS12335 or WP_001160192.1

48. phosphatidylglycerol phosphate phosphatase (n-C14:1) (PGPP141), EC 3.1.3.27
   H2O + Phosphatidylglycerophosphate (ditetradec-7-enoyl, n-C14:1) → Phosphatidylglycerol (ditetradec-7-enoyl, n-C14:1) + phosphate  (cytosol)
   Genes: (WP_000154063.1 or SEENIN0B_RS08840) or (WP_000948651.1 or SEENIN0B_RS13385)

49. Phosphatidylserine syntase (n-C14:1) (PSSA141), EC 2.7.8.8
   CDP-1,2-ditetradec-7-enoylglycerol + L-serine → CMP + H+ + phosphatidylserine (ditetradec-7-enoyl, n-C14:1)  (cytosol)
   Genes: SEENIN0B_RS19160

50. Phosphatidylserine decarboxylase (n-C14:1) (PSD141), EC 4.1.1.65
   H+ + phosphatidylserine (ditetradec-7-enoyl, n-C14:1) → CO2 + phosphatidylethanolamine (ditetradec-7-enoyl, n-C14:1)  (cytosol)
   Genes: SEENIN0B_RS27395

51. Lysophospholipase L1 (2-acylglycerophosphotidate, n-C14:1) (LPLIPAL1A141), EC 3.1.1.5
   1-tetradec-7-enoyl-sn-glycerol 3-phosphate + H2O → Glycerol 3-phosphate + H+ + tetradecenoate (n-C14:1)  (cytosol)
   Genes: SEENIN0B_RS25455 or WP_000487682.1

52. glycerol-3-phosphate acyltransferase (C16:0) (G3PAT160), EC 2.3.1.15
   Glycerol 3-phosphate + Palmitoyl-ACP (n-C16:0ACP) → 1-hexadecanoyl-sn-glycerol 3-phosphate + acyl carrier protein  (cytosol)
   Genes: (SEENIN0B_RS26815 or WP_001272785.1) or (SEENIN0B_RS21830 and SEENIN0B_RS15960)

53. palmitoyl-1-acylglycerol-3-phosphate O-acyltransferase (ACOAAGPAT160), EC 2.3.1.51
   1-hexadecanoyl-sn-glycerol 3-phosphate + Palmitoyl-CoA (n-C16:0CoA) → CoA + 1,2-dihexadecanoyl-sn-glycerol 3-phosphate  (cytosol)
   Genes: SEENIN0B_RS21665

54. CDP-diacylglycerol synthetase (n-C16:0) (DASYN160), EC 2.7.7.41
   CTP + H+ + 1,2-dihexadecanoyl-sn-glycerol 3-phosphate → CDP-1,2-dihexadecanoylglycerol + Diphosphate  (cytosol)
   Genes: SEENIN0B_RS07975 or WP_000922422.1

55. CDP-Diacylglycerol pyrophostatase (n-C16:0) (CDAPPA160), EC 3.6.1.26
   CDP-1,2-dihexadecanoylglycerol + H2O → CMP + 2 H+ + 1,2-dihexadecanoyl-sn-glycerol 3-phosphate  (cytosol)
   Genes: SEENIN0B_RS25965

56. Phosphatidylglycerol synthase (n-C16:0) (PGSA160), EC 2.7.8.5
   CDP-1,2-dihexadecanoylglycerol + Glycerol 3-phosphate → CMP + H+ + Phosphatidylglycerophosphate (dihexadecanoyl, n-C16:0)  (cytosol)
   Genes: WP_001160192.1 or SEENIN0B_RS12335

57. phosphatidylglycerol phosphate phosphatase (n-C16:0) (PGPP160), EC 3.1.3.27
   H2O + Phosphatidylglycerophosphate (dihexadecanoyl, n-C16:0) → Phosphatidylglycerol (dihexadecanoyl, n-C16:0) + phosphate  (cytosol)
   Genes: (WP_000154063.1 or SEENIN0B_RS08840) or (SEENIN0B_RS13385 or WP_000948651.1)

58. Phosphatidylserine syntase (n-C16:0) (PSSA160), EC 2.7.8.8
   CDP-1,2-dihexadecanoylglycerol + L-serine → CMP + H+ + phosphatidylserine (dihexadecanoyl, n-C16:0)  (cytosol)
   Genes: SEENIN0B_RS19160

59. Phosphatidylserine decarboxylase (n-C16:0) (PSD160), EC 4.1.1.65
   H+ + phosphatidylserine (dihexadecanoyl, n-C16:0) → CO2 + phosphatidylethanolamine (dihexadecanoyl, n-C16:0)  (cytosol)
   Genes: SEENIN0B_RS27395

60. 1-hexadecanoyl-sn-glycerol 3-phosphate O-acyltransferase (n-C16:0) (AGPAT160), EC 2.3.1.51
   1-hexadecanoyl-sn-glycerol 3-phosphate + Palmitoyl-ACP (n-C16:0ACP) → acyl carrier protein + 1,2-dihexadecanoyl-sn-glycerol 3-phosphate  (cytosol)
   Genes: SEENIN0B_RS21665

61. Lysophospholipase L1 (2-acylglycerophosphotidate, n-C16:0) (LPLIPAL1A160), EC 3.1.1.5
   1-hexadecanoyl-sn-glycerol 3-phosphate + H2O → Glycerol 3-phosphate + H+ + Hexadecanoate (n-C16:0)  (cytosol)
   Genes: WP_000487682.1 or SEENIN0B_RS25455

62. glycerol-3-phosphate acyltransferase (C16:1) (G3PAT161), EC 2.3.1.15
   Glycerol 3-phosphate + cis-hexadec-9-enoyl-[acyl-carrier protein] (n-C16:1) → 1-hexadec-9-enoyl-sn-glycerol 3-phosphate + acyl carrier protein  (cytosol)
   Genes: (SEENIN0B_RS26815 or WP_001272785.1) or (SEENIN0B_RS21830 and SEENIN0B_RS15960)

63. 1-hexadec-7-enoyl-sn-glycerol 3-phosphate O-acyltransferase (n-C16:1) (AGPAT161), EC 2.3.1.51
   1-hexadec-9-enoyl-sn-glycerol 3-phosphate + cis-hexadec-9-enoyl-[acyl-carrier protein] (n-C16:1) → acyl carrier protein + 1,2-dihexadec-9-enoyl-sn-glycerol 3-phosphate  (cytosol)
   Genes: SEENIN0B_RS21665

64. CDP-diacylglycerol synthetase (n-C16:1) (DASYN161), EC 2.7.7.41
   CTP + H+ + 1,2-dihexadec-9-enoyl-sn-glycerol 3-phosphate → CDP-1,2-dihexadec-9-enoylglycerol + Diphosphate  (cytosol)
   Genes: WP_000922422.1 or SEENIN0B_RS07975

65. CDP-Diacylglycerol pyrophostatase (n-C16:1) (CDAPPA161), EC 3.6.1.26
   CDP-1,2-dihexadec-9-enoylglycerol + H2O → CMP + 2 H+ + 1,2-dihexadec-9-enoyl-sn-glycerol 3-phosphate  (cytosol)
   Genes: SEENIN0B_RS25965

66. Phosphatidylglycerol synthase (n-C16:1) (PGSA161), EC 2.7.8.5
   CDP-1,2-dihexadec-9-enoylglycerol + Glycerol 3-phosphate → CMP + H+ + Phosphatidylglycerophosphate (dihexadec-9-enoyl, n-C16:1)  (cytosol)
   Genes: WP_001160192.1 or SEENIN0B_RS12335

67. phosphatidylglycerol phosphate phosphatase (n-C16:1) (PGPP161), EC 3.1.3.27
   H2O + Phosphatidylglycerophosphate (dihexadec-9-enoyl, n-C16:1) → Phosphatidylglycerol (dihexadec-9-enoyl, n-C16:1) + phosphate  (cytosol)
   Genes: (WP_000154063.1 or SEENIN0B_RS08840) or (SEENIN0B_RS13385 or WP_000948651.1)

68. Phosphatidylserine syntase (n-C16:1) (PSSA161), EC 2.7.8.8
   CDP-1,2-dihexadec-9-enoylglycerol + L-serine → CMP + H+ + phosphatidylserine (dihexadec-9-enoyl, n-C16:1)  (cytosol)
   Genes: SEENIN0B_RS19160

69. Phosphatidylserine decarboxylase (n-C16:1) (PSD161), EC 4.1.1.65
   H+ + phosphatidylserine (dihexadec-9-enoyl, n-C16:1) → CO2 + phosphatidylethanolamine (dihexadec-9enoyl, n-C16:1)  (cytosol)
   Genes: SEENIN0B_RS27395

70. Lysophospholipase L1 (2-acylglycerophosphotidate, n-C16:1) (LPLIPAL1A161), EC 3.1.1.5
   1-hexadec-9-enoyl-sn-glycerol 3-phosphate + H2O → Glycerol 3-phosphate + H+ + Hexadecenoate (n-C16:1)  (cytosol)
   Genes: WP_000487682.1 or SEENIN0B_RS25455

71. glycerol-3-phosphate acyltransferase (C18:0) (G3PAT180), EC 2.3.1.15
   Glycerol 3-phosphate + Octadecanoyl-ACP (n-C18:0ACP) → 1-octadecanoyl-sn-glycerol 3-phosphate + acyl carrier protein  (cytosol)
   Genes: (SEENIN0B_RS26815 or WP_001272785.1) or (SEENIN0B_RS15960 and SEENIN0B_RS21830)

72. stearoyl-1-acylglycerol-3-phosphate O-acyltransferase (ACOAAGPAT180), EC 2.3.1.51
   1-octadecanoyl-sn-glycerol 3-phosphate + Stearoyl-CoA (n-C18:0CoA) → CoA + 1,2-dioctadecanoyl-sn-glycerol 3-phosphate  (cytosol)
   Genes: SEENIN0B_RS21665

73. CDP-diacylglycerol synthetase (n-C18:0) (DASYN180), EC 2.7.7.41
   CTP + H+ + 1,2-dioctadecanoyl-sn-glycerol 3-phosphate → CDP-1,2-dioctadecanoylglycerol + Diphosphate  (cytosol)
   Genes: WP_000922422.1 or SEENIN0B_RS07975

74. CDP-Diacylglycerol pyrophostatase (n-C18:0) (CDAPPA180), EC 3.6.1.26
   CDP-1,2-dioctadecanoylglycerol + H2O → CMP + 2 H+ + 1,2-dioctadecanoyl-sn-glycerol 3-phosphate  (cytosol)
   Genes: SEENIN0B_RS25965

75. Phosphatidylglycerol synthase (n-C18:0) (PGSA180), EC 2.7.8.5
   CDP-1,2-dioctadecanoylglycerol + Glycerol 3-phosphate → CMP + H+ + Phosphatidylglycerophosphate (dioctadecanoyl, n-C18:0)  (cytosol)
   Genes: SEENIN0B_RS12335 or WP_001160192.1

76. phosphatidylglycerol phosphate phosphatase (n-C18:0) (PGPP180), EC 3.1.3.27
   H2O + Phosphatidylglycerophosphate (dioctadecanoyl, n-C18:0) → Phosphatidylglycerol (dioctadecanoyl, n-C18:0) + phosphate  (cytosol)
   Genes: (SEENIN0B_RS08840 or WP_000154063.1) or (SEENIN0B_RS13385 or WP_000948651.1)

77. Phosphatidylserine syntase (n-C18:0) (PSSA180), EC 2.7.8.8
   CDP-1,2-dioctadecanoylglycerol + L-serine → CMP + H+ + phosphatidylserine (dioctadecanoyl, n-C18:0)  (cytosol)
   Genes: SEENIN0B_RS19160

78. Phosphatidylserine decarboxylase (n-C18:0) (PSD180), EC 4.1.1.65
   H+ + phosphatidylserine (dioctadecanoyl, n-C18:0) → CO2 + phosphatidylethanolamine (dioctadecanoyl, n-C18:0)  (cytosol)
   Genes: SEENIN0B_RS27395

79. 1-octadecanoyl-sn-glycerol 3-phosphate O-acyltransferase (n-C18:0) (AGPAT180), EC 2.3.1.51
   1-octadecanoyl-sn-glycerol 3-phosphate + Octadecanoyl-ACP (n-C18:0ACP) → acyl carrier protein + 1,2-dioctadecanoyl-sn-glycerol 3-phosphate  (cytosol)
   Genes: SEENIN0B_RS21665

80. Lysophospholipase L1 (2-acylglycerophosphotidate, n-C18:0) (LPLIPAL1A180), EC 3.1.1.5
   1-octadecanoyl-sn-glycerol 3-phosphate + H2O → Glycerol 3-phosphate + H+ + octadecanoate (n-C18:0)  (cytosol)
   Genes: WP_000487682.1 or SEENIN0B_RS25455

81. glycerol-3-phosphate acyltransferase (C18:1) (G3PAT181), EC 2.3.1.15
   Glycerol 3-phosphate + cis-octadec-11-enoyl-[acyl-carrier protein] (n-C18:1) → 1-octadec-11-enoyl-sn-glycerol 3-phosphate + acyl carrier protein  (cytosol)
   Genes: (WP_001272785.1 or SEENIN0B_RS26815) or (SEENIN0B_RS21830 and SEENIN0B_RS15960)

82. 1-octadec-7-enoyl-sn-glycerol 3-phosphate O-acyltransferase (n-C18:1) (AGPAT181), EC 2.3.1.51
   1-octadec-11-enoyl-sn-glycerol 3-phosphate + cis-octadec-11-enoyl-[acyl-carrier protein] (n-C18:1) → acyl carrier protein + 1,2-dioctadec-11-enoyl-sn-glycerol 3-phosphate  (cytosol)
   Genes: SEENIN0B_RS21665

83. CDP-diacylglycerol synthetase (n-C18:1) (DASYN181), EC 2.7.7.41
   CTP + H+ + 1,2-dioctadec-11-enoyl-sn-glycerol 3-phosphate → CDP-1,2-dioctadec-11-enoylglycerol + Diphosphate  (cytosol)
   Genes: SEENIN0B_RS07975 or WP_000922422.1

84. CDP-Diacylglycerol pyrophostatase (n-C18:1) (CDAPPA181), EC 3.6.1.26
   CDP-1,2-dioctadec-11-enoylglycerol + H2O → CMP + 2 H+ + 1,2-dioctadec-11-enoyl-sn-glycerol 3-phosphate  (cytosol)
   Genes: SEENIN0B_RS25965

85. Phosphatidylglycerol synthase (n-C18:1) (PGSA181), EC 2.7.8.5
   CDP-1,2-dioctadec-11-enoylglycerol + Glycerol 3-phosphate → CMP + H+ + Phosphatidylglycerophosphate (dioctadec-11-enoyl, n-C18:1)  (cytosol)
   Genes: SEENIN0B_RS12335 or WP_001160192.1

86. phosphatidylglycerol phosphate phosphatase (n-C18:1) (PGPP181), EC 3.1.3.27
   H2O + Phosphatidylglycerophosphate (dioctadec-11-enoyl, n-C18:1) → Phosphatidylglycerol (dioctadec-11-enoyl, n-C18:1) + phosphate  (cytosol)
   Genes: (SEENIN0B_RS08840 or WP_000154063.1) or (WP_000948651.1 or SEENIN0B_RS13385)

87. Phosphatidylserine syntase (n-C18:1) (PSSA181), EC 2.7.8.8
   CDP-1,2-dioctadec-11-enoylglycerol + L-serine → CMP + H+ + phosphatidylserine (dioctadec-11-enoyl, n-C18:1)  (cytosol)
   Genes: SEENIN0B_RS19160

88. Phosphatidylserine decarboxylase (n-C18:1) (PSD181), EC 4.1.1.65
   H+ + phosphatidylserine (dioctadec-11-enoyl, n-C18:1) → CO2 + phosphatidylethanolamine (dioctadec-11-enoyl, n-C18:1)  (cytosol)
   Genes: SEENIN0B_RS27395

89. Lysophospholipase L1 (2-acylglycerophosphotidate, n-C18:1) (LPLIPAL1A181), EC 3.1.1.5
   1-octadec-11-enoyl-sn-glycerol 3-phosphate + H2O → Glycerol 3-phosphate + H+ + octadecenoate (n-C18:1)  (cytosol)
   Genes: SEENIN0B_RS25455 or WP_000487682.1

90. anteisopentadecanoyl-glycerol-3-phosphate O-acyltransferase (G3PATAI15), EC 2.3.1.15
   fa4coa,Anteiso-C15:0 CoA Anteisopentadecanoyl-CoA + Glycerol 3-phosphate + H+ → 1-anteisopentadecanoyl-sn-glycerol 3-phosphate (12-methyl-tetradecanoyl, anteiso-C15) + CoA  (cytosol)
   Genes: (SEENIN0B_RS26815 or WP_001272785.1) or (SEENIN0B_RS21830 and SEENIN0B_RS15960)

91. anteisopentadecanoyl-1-acylglycerol-3-phosphate O-acyltransferase (ACOAAGPATAI15), EC 2.3.1.51
   1-anteisopentadecanoyl-sn-glycerol 3-phosphate (12-methyl-tetradecanoyl, anteiso-C15) + fa4coa,Anteiso-C15:0 CoA Anteisopentadecanoyl-CoA → CoA + H+ + 1,2-dianteisopentadecanoyl-sn-glycerol 3-phosphate (12-methyl-tetradecanoyl, anteiso-C15)  (cytosol)
   Genes: SEENIN0B_RS21665

92. anteisopentadecanoyl-phosphatidate cytidylyltransferase (DASYNAI15), EC 2.7.7.41
   CTP + H+ + 1,2-dianteisopentadecanoyl-sn-glycerol 3-phosphate (12-methyl-tetradecanoyl, anteiso-C15) → CDP-1,2-dianteisopentadecanoylglycerol (12-methyl-tetradecanoyl, anteiso-C15) + Diphosphate  (cytosol)
   Genes: WP_000922422.1 or SEENIN0B_RS07975

93. anteisopentadecanoyl-CDPdiacylglycerolsn-glycerol-3-phosphate 3-phosphatidyltransferase (PGSAAI15), EC 2.7.8.5
   CDP-1,2-dianteisopentadecanoylglycerol (12-methyl-tetradecanoyl, anteiso-C15) + Glycerol 3-phosphate → CMP + H+ + Phosphatidylglycerophosphate (12-methyl-tetradecanoyl, anteiso-C15)  (cytosol)
   Genes: WP_001160192.1 or SEENIN0B_RS12335

94. anteisopentadecanoyl-Phosphatidylglycerophosphate phosphohydrolase (PGPPAI15), EC 3.1.3.27
   H2O + Phosphatidylglycerophosphate (12-methyl-tetradecanoyl, anteiso-C15) → Phosphatidylglycerol (12-methyl-tetradecanoyl, anteiso-C15) + phosphate  (cytosol)
   Genes: (SEENIN0B_RS08840 or WP_000154063.1) or (WP_000948651.1 or SEENIN0B_RS13385)

95. anteisopentadecanoyl-CDPdiacylglycerol-serine O-phosphatidyltransferase (PSSAAI15), EC 2.7.8.8
   CDP-1,2-dianteisopentadecanoylglycerol (12-methyl-tetradecanoyl, anteiso-C15) + L-serine → CMP + H+ + Phosphatidylserine (12-methyl-tetradecanoyl, anteiso-C15)  (cytosol)
   Genes: SEENIN0B_RS19160

96. anteisopentadecanoyl-phosphatidylserine decarboxylase (PSDAI15), EC 4.1.1.65
   H+ + Phosphatidylserine (12-methyl-tetradecanoyl, anteiso-C15) → CO2 + Phosphatidylethanolamine (12-methyl-tetradecanoyl, anteiso-C15)  (cytosol)
   Genes: SEENIN0B_RS27395

97. anteisoheptadecanoyl-glycerol-3-phosphate O-acyltransferase (G3PATAI17), EC 2.3.1.15
   fa12coa,Anteiso-C17:0 CoA Anteisoheptadecanoyl-CoA + Glycerol 3-phosphate → 1-anteisoheptadecanoyl-sn-glycerol 3-phosphate (14-methyl-hexadecanoyl, anteiso-C17) + CoA  (cytosol)
   Genes: (SEENIN0B_RS26815 or WP_001272785.1) or (SEENIN0B_RS15960 and SEENIN0B_RS21830)

98. anteisoheptadecanoyl-1-acylglycerol-3-phosphate O-acyltransferase (ACOAAGPATAI17), EC 2.3.1.51
   1-anteisoheptadecanoyl-sn-glycerol 3-phosphate (14-methyl-hexadecanoyl, anteiso-C17) + fa12coa,Anteiso-C17:0 CoA Anteisoheptadecanoyl-CoA → CoA + 1,2-dianteisoheptadecanoyl-sn-glycerol 3-phosphate (14-methyl-hexadecanoyl, anteiso-C17)  (cytosol)
   Genes: SEENIN0B_RS21665

99. anteisoheptadecanoyl-phosphatidate cytidylyltransferase (DASYNAI17), EC 2.7.7.41
   CTP + H+ + 1,2-dianteisoheptadecanoyl-sn-glycerol 3-phosphate (14-methyl-hexadecanoyl, anteiso-C17) → CDP-1,2-dianteisoheptadecanoylglycerol (14-methyl-hexadecanoyl, anteiso-C17) + Diphosphate  (cytosol)
   Genes: SEENIN0B_RS07975 or WP_000922422.1

100. anteisoheptadecanoyl-CDPdiacylglycerolsn-glycerol-3-phosphate 3-phosphatidyltransferase (PGSAAI17), EC 2.7.8.5
   CDP-1,2-dianteisoheptadecanoylglycerol (14-methyl-hexadecanoyl, anteiso-C17) + Glycerol 3-phosphate → CMP + H+ + Phosphatidylglycerophosphate (14-methyl-hexadecanoyl, anteiso-C17)  (cytosol)
   Genes: WP_001160192.1 or SEENIN0B_RS12335

101. anteisoheptadecanoyl-Phosphatidylglycerophosphate phosphohydrolase (PGPPAI17), EC 3.1.3.27
   H2O + Phosphatidylglycerophosphate (14-methyl-hexadecanoyl, anteiso-C17) → Phosphatidylglycerol (14-methyl-hexadecanoyl, anteiso-C17) + phosphate  (cytosol)
   Genes: (WP_000154063.1 or SEENIN0B_RS08840) or (WP_000948651.1 or SEENIN0B_RS13385)

102. anteisoheptadecanoyl-CDPdiacylglycerol-serine O-phosphatidyltransferase (PSSAAI17), EC 2.7.8.8
   CDP-1,2-dianteisoheptadecanoylglycerol (14-methyl-hexadecanoyl, anteiso-C17) + L-serine → CMP + H+ + Phosphatidylserine (14-methyl-hexadecanoyl, anteiso-C17)  (cytosol)
   Genes: SEENIN0B_RS19160

103. anteisoheptadecanoyl-phosphatidylserine decarboxylase (PSDAI17), EC 4.1.1.65
   H+ + Phosphatidylserine (14-methyl-hexadecanoyl, anteiso-C17) → CO2 + Phosphatidylethanolamine (14-methyl-hexadecanoyl, anteiso-C17)  (cytosol)
   Genes: SEENIN0B_RS27395

104. isotetradecanoyl-glycerol-3-phosphate O-acyltransferase (G3PATI14), EC 2.3.1.15
   Glycerol 3-phosphate + H+ + fa1coa,Iso-C14:0 CoA Isotetradecanoyl-CoA → 1-isotetradecanoyl-sn-glycerol 3-phosphate (12-methyl-tridecanoyl, iso-C14) + CoA  (cytosol)
   Genes: (WP_001272785.1 or SEENIN0B_RS26815) or (SEENIN0B_RS15960 and SEENIN0B_RS21830)